SRR9220446.asm1 (Gibbons-Lab/2021_microbiome_course_data): TCA cycle
Organism: an organism or community that the file does not name
4 reactions and 8 genes.
The model file names no subsystems; reactions are grouped by the subsystem or pathway that their identifiers have in BiGG, VMH, KEGG or MetaCyc, so a group may be only a fragment of its pathway.

1. FRD5, EC 1.3.99.1
   Fumarate + Menaquinol 6 -> Menaquinone 6 + Succinate  (cytosol)
   Genes: k141_122_152

2. Pyruvate carboxylase, EC 6.4.1.1
   ATP + Bicarbonate + Pyruvate -> ADP + H+ + Oxaloacetate + Phosphate  (cytosol)
   Genes: k141_112_18 or k141_112_19

3. Pyruvate dehydrogenase (dihydrolipoamide dehydrogenase) reversible, EC 1.8.1.4
   Dihydrolipoamide + NAD+ -> H+ + Lipoamide + NADH  (cytosol)
   Genes: k141_104_288 or k141_16_96 or k141_89_83 or k141_91_22

4. Oxoglutarate dehydrogenase (lipoamide), EC 1.2.4.2
   2-Oxoglutarate + H+ + Lipoamide <-> CO2 + S Succinyldihydrolipoamide  (cytosol)
   Genes: k141_34_135